One subsystem of Published model iIT341, a genome-scale metabolic model of Helicobacter pylori 26695: 2 reactions and 2 genes.
The model file names no subsystems; reactions are grouped by the subsystem or pathway that their identifiers have in BiGG, VMH, KEGG or MetaCyc, so a group may be only a fragment of its pathway.

reaction | equation | compartment | EC | gene rule | PMID
amidase | acetamide + H2O → Acetate + Ammonium | cytosol | 3.5.1.4 | HP0294 | -
g-glutamyltransferase | L-Alanine + Reduced glutathione → Cys-Gly + 5-L-Glutamyl-L-alanine | cytosol | 2.3.2.2 | HP1118 | -

Subsystem: Other Amino Acid Metabolism